NAD salvage pathway I (PNC VI cycle) in an organism or community that the file does not name
Subsystem of L_lactis_310 (DriesClose/Validation-PaRMMoSaHN), a genome-scale metabolic model of an organism or community that the file does not name. It holds 8 reactions and 5 genes.

reaction | equation | compartment | EC | gene rule | PMID
NAD+ phosphohydrolase | H2O + NAD => 2 H+ + AMP + Nicotinamide ribonucleotide | cytosol | 3.6.1.23, 3.6.1.9, 3.6.1.19 | MAHDIM_01495 | -
ATP:nicotinamide-nucleotide adenylyltransferase | ATP + Nicotinamide ribonucleotide <=> PPi + NAD | cytosol | 2.7.7.18 | MAHDIM_06300 | -
Nicotinamide amidohydrolase | H2O + Nicotinamide => NH3 + Niacin | cytosol | 3.5.1.19 | MAHDIM_01415 | -
Nicotinate D-ribonucleotide:diphosphate phosphoribosyltransferase | PRPP + Niacin => PPi + Nicotinate ribonucleotide | cytosol | 6.3.4.21, 2.4.2.11 | MAHDIM_06310 | -
ATP:nicotinamide-nucleotide adenylyltransferase | ATP + Nicotinate ribonucleotide <=> PPi + Deamido-NAD | cytosol | 2.7.7.18 | MAHDIM_06300 | -
deamido-NAD+:ammonia ligase (AMP-forming) | ATP + NH3 + Deamido-NAD => PPi + 2 H+ + NAD + AMP | cytosol | 6.3.1.5 | MAHDIM_06320 | -
Deamino-NAD+ nucleotidohydrolase | H2O + Deamido-NAD => 2 H+ + AMP + Nicotinate ribonucleotide | cytosol | 3.6.1.23, 3.6.1.9, 3.6.1.19 | MAHDIM_01495 | -
nicotinic acid mononucleotide pyrophosphorylase | H2O + ATP + PRPP + Niacin => PPi + Phosphate + H+ + ADP + Nicotinate ribonucleotide | cytosol | 6.3.4.21, 2.4.2.11 | MAHDIM_06310 | -